Pathway: Valine, leucine and isoleucine biosynthesis - Listeria monocytogenes J0161
KEGG pathway lmj00290
Organism: Listeria monocytogenes J0161 (Prokaryotes > Bacteria > Bacilli > Listeria)
Projected from a reference pathway through KEGG orthologs, so not all of it need apply to this organism.
Class: Metabolism > Amino acid metabolism

Valine/isoleucine biosynthesis, pyruvate => valine / 2-oxobutanoate => isoleucine (module M00019, complete in this genome)
Step 1: Pyruvate => (S)-2-Acetolactate. (S)-2-Acetolactate + CO2 <=> 2 Pyruvate (R00226, EC 2.2.1.6). Catalysed by acetolactate synthase I/II/III large subunit: LMOG_01227, LMOG_01250; acetolactate synthase I/III small subunit: LMOG_01249.
Step 2: (S)-2-Acetolactate <=> 3-Hydroxy-3-methyl-2-oxobutanoic acid (R05071, EC 1.1.1.86). Catalysed by ketol-acid reductoisomerase: LMOG_01248.
Step 3: 3-Hydroxy-3-methyl-2-oxobutanoic acid <=> (R)-2,3-Dihydroxy-3-methylbutanoate. (R)-2,3-Dihydroxy-3-methylbutanoate + NADP+ <=> 3-Hydroxy-3-methyl-2-oxobutanoic acid + NADPH + H+ (R04440, EC 1.1.1.86). Catalysed by ketol-acid reductoisomerase: LMOG_01248.
Alternative to steps 2-3: (S)-2-Acetolactate => (R)-2,3-Dihydroxy-3-methylbutanoate. (R)-2,3-Dihydroxy-3-methylbutanoate + NADP+ <=> (S)-2-Acetolactate + NADPH + H+ (R04439, EC 1.1.1.86). Catalysed by ketol-acid reductoisomerase: LMOG_01248.
Step 4: (R)-2,3-Dihydroxy-3-methylbutanoate => 3-Methyl-2-oxobutanoic acid. (R)-2,3-Dihydroxy-3-methylbutanoate <=> 3-Methyl-2-oxobutanoic acid + H2O (R04441, EC 4.2.1.9). Catalysed by dihydroxy-acid dehydratase: LMOG_01251.
Step 5: 3-Methyl-2-oxobutanoic acid => L-Valine. L-Valine + 2-Oxoglutarate <=> 3-Methyl-2-oxobutanoic acid + L-Glutamate (R01214, EC 2.6.1.42). Catalysed by branched-chain amino acid aminotransferase: LMOG_00748.
Step 6: New starting compound: 2-Oxobutanoate => (S)-2-Aceto-2-hydroxybutanoate. Pyruvate + 2-Oxobutanoate <=> (S)-2-Aceto-2-hydroxybutanoate + CO2 (R08648, EC 2.2.1.6). Catalysed by acetolactate synthase I/II/III large subunit: LMOG_01227, LMOG_01250; acetolactate synthase I/III small subunit: LMOG_01249.
Step 7: (S)-2-Aceto-2-hydroxybutanoate <=> (R)-3-Hydroxy-3-methyl-2-oxopentanoate (R05069, EC 1.1.1.86). Catalysed by ketol-acid reductoisomerase: LMOG_01248.
Step 8: (R)-3-Hydroxy-3-methyl-2-oxopentanoate <=> (R)-2,3-Dihydroxy-3-methylpentanoate. (R)-2,3-Dihydroxy-3-methylpentanoate + NADP+ <=> (R)-3-Hydroxy-3-methyl-2-oxopentanoate + NADPH + H+ (R05068, EC 1.1.1.86). Catalysed by ketol-acid reductoisomerase: LMOG_01248.
Step 9: (R)-2,3-Dihydroxy-3-methylpentanoate => (S)-3-Methyl-2-oxopentanoic acid. (R)-2,3-Dihydroxy-3-methylpentanoate <=> (S)-3-Methyl-2-oxopentanoic acid + H2O (R05070, EC 4.2.1.9). Catalysed by dihydroxy-acid dehydratase: LMOG_01251.
Step 10: (S)-3-Methyl-2-oxopentanoic acid => L-Isoleucine. L-Isoleucine + 2-Oxoglutarate <=> (S)-3-Methyl-2-oxopentanoic acid + L-Glutamate (R02199, EC 2.6.1.42). Catalysed by branched-chain amino acid aminotransferase: LMOG_00748.

Leucine biosynthesis, 2-oxoisovalerate => 2-oxoisocaproate (module M00432, complete in this genome)
Step 1: 3-Methyl-2-oxobutanoic acid + Acetyl-CoA => alpha-Isopropylmalate. alpha-Isopropylmalate + CoA <=> Acetyl-CoA + 3-Methyl-2-oxobutanoic acid + H2O (R01213, EC 2.3.3.13). Catalysed by 2-isopropylmalate synthase: LMOG_01247.
Step 2: alpha-Isopropylmalate <=> (2R,3S)-3-Isopropylmalate. alpha-Isopropylmalate <=> 2-Isopropylmaleate + H2O (R03968, EC 4.2.1.33). Catalysed by 3-isopropylmalate/(R)-2-methylmalate dehydratase large subunit: LMOG_01245; 3-isopropylmalate/(R)-2-methylmalate dehydratase small subunit: LMOG_01244. Then: (2R,3S)-3-Isopropylmalate <=> 2-Isopropylmaleate + H2O (R04001, EC 4.2.1.33). Catalysed by 3-isopropylmalate/(R)-2-methylmalate dehydratase large subunit: LMOG_01245; 3-isopropylmalate/(R)-2-methylmalate dehydratase small subunit: LMOG_01244.
Step 3: (2R,3S)-3-Isopropylmalate => 4-Methyl-2-oxopentanoate. (2R,3S)-3-Isopropylmalate + NAD+ <=> (2S)-2-Isopropyl-3-oxosuccinate + NADH + H+ (R04426, EC 1.1.1.85). Catalysed by 3-isopropylmalate dehydrogenase: LMOG_01246. Then: 4-Methyl-2-oxopentanoate + CO2 <=> (2S)-2-Isopropyl-3-oxosuccinate (R01652). Non-enzymatic.

Isoleucine biosynthesis, pyruvate => 2-oxobutanoate (module M00535, partly present)
Step 1: Pyruvate => (R)-2-Methylmalate. Reaction R07399. No gene is listed for this step.
Step 2: (R)-2-Methylmalate => 2-Methylmaleate. (R)-2-Methylmalate <=> 2-Methylmaleate + H2O (R03896, EC 4.2.1.35). Catalysed by 3-isopropylmalate/(R)-2-methylmalate dehydratase large subunit: LMOG_01245; 3-isopropylmalate/(R)-2-methylmalate dehydratase small subunit: LMOG_01244.
Step 3: 2-Methylmaleate => D-erythro-3-Methylmalate. 2-Methylmaleate + H2O <=> D-erythro-3-Methylmalate (R03898, EC 4.2.1.35). Catalysed by 3-isopropylmalate/(R)-2-methylmalate dehydratase large subunit: LMOG_01245; 3-isopropylmalate/(R)-2-methylmalate dehydratase small subunit: LMOG_01244.
Step 4: D-erythro-3-Methylmalate => 2-Oxobutanoate. 2-Oxobutanoate + CO2 + NADH + H+ <=> D-erythro-3-Methylmalate + NAD+ (R00994, EC 1.1.1.85). Catalysed by 3-isopropylmalate dehydrogenase: LMOG_01246.

Further reactions
L-Threonine => 2-Oxobutanoate. L-Threonine <=> 2-Oxobutanoate + Ammonia (R00996, EC 4.3.1.19). Catalysed by threonine dehydratase: LMOG_01243.
L-Leucine <=> 4-Methyl-2-oxopentanoate. L-Leucine + 2-Oxoglutarate <=> 4-Methyl-2-oxopentanoate + L-Glutamate (R01090, EC 2.6.1.42). Catalysed by branched-chain amino acid aminotransferase: LMOG_00748.

Modules complete in this genome
Valine/isoleucine biosynthesis, pyruvate => valine / 2-oxobutanoate => isoleucine (M00019)
Isoleucine biosynthesis, threonine => 2-oxobutanoate => isoleucine (M00570)
Leucine biosynthesis, 2-oxoisovalerate => 2-oxoisocaproate (M00432)
